O-glycan degradation in Staphylococcus epidermidis VCU065
Subsystem of AGORA2 Staphylococcus epidermidis VCU065, a genome-scale metabolic model of Staphylococcus epidermidis VCU065, version 2.01. It holds 4 reactions and 1 gene.

1. GD1b synthase
   CMP-N-acetyl-beta-neuraminate(2-) + ganglioside GM1 <=> CMP + GD1b + H+  (cytosol)
   Genes: SEVCU065_RS06675

2. GD2 synthase
   N-Acetyl-D-galactosaminyl-1,4-beta-N-acetylneuraminyl-2,3-alpha-D- galactosyl-1,4-beta-D-glucosylceramide + CMP-N-acetyl-beta-neuraminate(2-) <=> CMP + GD2 + H+  (cytosol)
   Genes: SEVCU065_RS06675

3. GQ1 synthase
   CMP-N-acetyl-beta-neuraminate(2-) + GT1a <=> CMP + GQ1 + H+  (cytosol)
   Genes: SEVCU065_RS06675

4. GT1b synthase
   CMP-N-acetyl-beta-neuraminate(2-) + N-acetylneuraminosyl-D-galactosyl-N-acetyl-D-galactosaminyl-(N-acetylneuraminosyl)-D-galactosyl-D-glucosylceramide dianion <=> CMP + GT1b + H+  (cytosol)
   Genes: SEVCU065_RS06675